One subsystem of blankName (saracardoso/Metabolic_Models), a genome-scale metabolic model of Homo sapiens: 19 reactions and 11 genes.

1. MAR03301, EC 1.3.3.6
   linoleoyl-CoA + O2 -> H2O2 + trans,cis,cis-2,9,12-octadecatrienoyl-CoA  (peroxisome)
   Genes: ACOX3 or ACOX1
   Evidence: PMID 8973539, 10407780, 11356167

2. MAR03302, EC 4.2.1.17
   H2O + trans,cis,cis-2,9,12-octadecatrienoyl-CoA -> (3S)-3-hydroxylinoleoyl-CoA  (peroxisome)
   Genes: HADHA and EHHADH and ECI1 and ECI2
   Evidence: PMID 9920399, 10407780, 7923814, 9568246

3. MAR03304, EC 1.1.1.35, 1.1.1.211
   (3S)-3-hydroxylinoleoyl-CoA + NAD+ -> 3-oxolinoleoyl-CoA + H+ + NADH  (peroxisome)
   Genes: ACAA1 and EHHADH and HSD17B4
   Evidence: PMID 7846063

4. MAR03305, EC 2.3.1.16
   3-oxolinoleoyl-CoA + CoA -> acetyl-CoA + cis,cis-palmito-7,10-dienoyl-CoA  (peroxisome)
   Genes: ACAA1 and MYO5B
   Evidence: PMID 10407780, 9920399, 7923814, 9568246

5. MAR03306, EC 1.3.3.6
   cis,cis-palmito-7,10-dienoyl-CoA + O2 -> H2O2 + trans,cis,cis-2,7,10-hexadecatrienoyl-CoA  (peroxisome)
   Genes: ACOX3 or ACOX1
   Evidence: PMID 8973539, 10407780, 11356167 Closed in the default model.

6. MAR03307, EC 4.2.1.17
   H2O + trans,cis,cis-2,7,10-hexadecatrienoyl-CoA -> (3S)-3-hydroxy-cis,cis-palmito-7,10-dienoyl-CoA  (peroxisome)
   Genes: HADHA and EHHADH and ECI1 and ECI2
   Evidence: PMID 9920399, 9568246, 7923814, 10407780, 7775433, 10407780

7. MAR03309, EC 1.1.1.35, 1.1.1.211
   (3S)-3-hydroxy-cis,cis-palmito-7,10-dienoyl-CoA + NAD+ -> 3-oxo-cis,cis-7,10-hexadecadienoyl-CoA + H+ + NADH  (peroxisome)
   Genes: ACAA1 and EHHADH and HSD17B4
   Evidence: PMID 10407780, 7775433

8. MAR03310, EC 2.3.1.16
   3-oxo-cis,cis-7,10-hexadecadienoyl-CoA + CoA -> acetyl-CoA + cis,cis-myristo-5,8-dienoyl-CoA  (peroxisome)
   Genes: ACAA1 and MYO5B
   Evidence: PMID 10407780, 9568246, 7923814, 9920399, 7775433, 10407780

9. MAR03311, EC 1.3.3.6
   cis,cis-myristo-5,8-dienoyl-CoA + O2 -> H2O2 + trans-2-cis,cis-5,8-tetradecatrienoyl-CoA  (peroxisome)
   Genes: ACOX3 or ACOX1
   Evidence: PMID 8973539, 10407780, 11356167

10. MAR03312, EC 4.2.1.17
   H2O + trans-2-cis,cis-5,8-tetradecatrienoyl-CoA -> 3(S)-hydroxy-(5Z,8Z)-tetradecadienoyl-CoA  (peroxisome)
   Genes: HADHA and EHHADH and ECI1 and ECI2
   Evidence: PMID 9920399, 10407780, 7923814, 9568246

11. MAR03314, EC 1.1.1.35, 1.1.1.211
   3(S)-hydroxy-(5Z,8Z)-tetradecadienoyl-CoA + NAD+ -> 3-oxo-cis,cis-5,8-tetradecadienoyl-CoA + H+ + NADH  (peroxisome)
   Genes: ACAA1 and EHHADH and HSD17B4
   Evidence: PMID 11451959

12. MAR03315, EC 2.3.1.16
   3-oxo-cis,cis-5,8-tetradecadienoyl-CoA + CoA -> acetyl-CoA + cis,cis-3,6-dodecadienoyl-CoA  (peroxisome)
   Genes: ACAA1 and MYO5B
   Evidence: PMID 10407780, 9920399, 7923814, 9568246

13. MAR03316, EC 5.3.3.8
   cis,cis-3,6-dodecadienoyl-CoA -> trans,cis-lauro-2,6-dienoyl-CoA  (peroxisome)
   Genes: HADHA and EHHADH and ECI1 and ECI2
   Evidence: PMID 10407780

14. MAR03317, EC 4.2.1.17
   H2O + trans,cis-lauro-2,6-dienoyl-CoA -> (3S)-3-hydroxydodec-cis-6-enoyl-CoA  (peroxisome)
   Genes: HADHA and EHHADH and ECI1 and ECI2
   Evidence: PMID 9920399, 10407780, 7923814, 9568246

15. MAR03319, EC 1.1.1.35, 1.1.1.211
   (3S)-3-hydroxydodec-cis-6-enoyl-CoA + NAD+ -> 3-oxolaur-6-cis-enoyl-CoA + H+ + NADH  (peroxisome)
   Genes: ACAA1 and EHHADH and HSD17B4

16. MAR03320, EC 2.3.1.16
   3-oxolaur-6-cis-enoyl-CoA + CoA -> 4-cis-decenoyl-CoA + acetyl-CoA  (peroxisome)
   Genes: ACAA1 and MYO5B
   Evidence: PMID 7923814, 9920399, 10407780, 9568246

17. MAR03321, EC 1.3.3.6
   4-cis-decenoyl-CoA -> 2-trans-4-cis-decadienoyl-CoA + 2 H+  (peroxisome)
   Genes: ACOX3 or ACOX1
   Evidence: PMID 8973539, 10407780, 11356167 Closed in the default model.

18. MAR03322, EC 1.3.1.34
   2-trans-4-cis-decadienoyl-CoA + H+ + NADH -> NAD+ + trans-3-decenoyl-CoA  (peroxisome)
   Genes: DECR1 or DECR2
   Evidence: PMID 7775433, 11356164

19. MAR03323, EC 5.3.3.8
   (2E)-decenoyl-CoA <-> trans-3-decenoyl-CoA  (peroxisome)
   Genes: HADHA and EHHADH and ECI1 and ECI2

Subsystem: Beta oxidation of di-unsaturated fatty acids (n-6) (peroxisomal)